AGORA2 Escherichia coli KTE57: Transport, periplasmatic (part 3 of 5)
Organism: Escherichia coli KTE57
1137 reactions.

447. beta-glucuronidase reaction product export Dextrorphan, periplasmatic
   Dextrorphan [cytosol] => Dextrorphan [periplasm]

448. Dextrorphan diffusion extracellular to periplasm
   Dextrorphan [extracellular space] <=> Dextrorphan [periplasm]

449. Efavirenz Glucuronide diffusion extracellular to periplasm
   Efavirenz Glucuronide [extracellular space] <=> Efavirenz Glucuronide [periplasm]

450. Glucuronate transport in via proton symport Efavirenz Glucuronide, periplasmatic
   Efavirenz Glucuronide [periplasm] + H+ [periplasm] => Efavirenz Glucuronide [cytosol] + H+ [cytosol]

451. beta-glucuronidase reaction product export Efavirenz, periplasmatic
   Efavirenz [cytosol] => Efavirenz [periplasm]

452. Efavirenz diffusion extracellular to periplasm
   Efavirenz [extracellular space] <=> Efavirenz [periplasm]

453. Eltrombopag Glucuronide (M2) diffusion extracellular to periplasm
   Eltrombopag Glucuronide (M2) [extracellular space] <=> Eltrombopag Glucuronide (M2) [periplasm]

454. Glucuronate transport in via proton symport Eltrombopag Glucuronide (M2), periplasmatic
   Eltrombopag Glucuronide (M2) [periplasm] + H+ [periplasm] => Eltrombopag Glucuronide (M2) [cytosol] + H+ [cytosol]

455. Eltrombopag M3 (Glucuronide Conjugate) diffusion extracellular to periplasm
   Eltrombopag M3 (Glucuronide Conjugate) [extracellular space] <=> Eltrombopag M3 (Glucuronide Conjugate) [periplasm]

456. Glucuronate transport in via proton symport Eltrombopag M3 (Glucuronide Conjugate), periplasmatic
   Eltrombopag M3 (Glucuronide Conjugate) [periplasm] + H+ [periplasm] => Eltrombopag M3 (Glucuronide Conjugate) [cytosol] + H+ [cytosol]

457. Eltrombopag M4 (Glucuronide Conjugate) diffusion extracellular to periplasm
   Eltrombopag M4 (Glucuronide Conjugate) [extracellular space] <=> Eltrombopag M4 (Glucuronide Conjugate) [periplasm]

458. Glucuronate transport in via proton symport Eltrombopag M4 (Glucuronide Conjugate), periplasmatic
   Eltrombopag M4 (Glucuronide Conjugate) [periplasm] + H+ [periplasm] => Eltrombopag M4 (Glucuronide Conjugate) [cytosol] + H+ [cytosol]

459. beta-glucuronidase reaction product export Eltrombopag, periplasmatic
   Eltrombopag [cytosol] => Eltrombopag [periplasm]

460. Eltrombopag diffusion extracellular to periplasm
   Eltrombopag [extracellular space] <=> Eltrombopag [periplasm]

461. 17beta-estradiol 3-glucosiduronic acid diffusion extracellular to periplasm
   17beta-estradiol 3-glucosiduronic acid [extracellular space] <=> 17beta-estradiol 3-glucosiduronic acid [periplasm]

462. Glucuronate transport in via proton symport estradiol-17-glucuronide, periplasmatic
   17beta-estradiol 3-glucosiduronic acid [periplasm] + H+ [periplasm] => 17beta-estradiol 3-glucosiduronic acid [cytosol] + H+ [cytosol]

463. beta-glucuronidase reaction product export estradiol, periplasmatic
   Estradiol c [cytosol] => Estradiol c [periplasm]

464. estradiol diffusion extracellular to periplasm
   Estradiol c [extracellular space] <=> Estradiol c [periplasm]

465. 16-Glucuronide-estriol diffusion extracellular to periplasm
   16-Glucuronide-estriol [extracellular space] <=> 16-Glucuronide-estriol [periplasm]

466. Glucuronate transport in via proton symport estriol-16-glucuronide, periplasmatic
   16-Glucuronide-estriol [periplasm] + H+ [periplasm] => 16-Glucuronide-estriol [cytosol] + H+ [cytosol]

467. beta-glucuronidase reaction product export estriol, periplasmatic
   Estriol c [cytosol] => Estriol c [periplasm]

468. estriol diffusion extracellular to periplasm
   Estriol c [extracellular space] <=> Estriol c [periplasm]

469. estrone 3-glucosiduronic acid diffusion extracellular to periplasm
   estrone 3-glucosiduronic acid [extracellular space] <=> estrone 3-glucosiduronic acid [periplasm]

470. Glucuronate transport in via proton symport Estrone-3-glucuronide, periplasmatic
   estrone 3-glucosiduronic acid [periplasm] + H+ [periplasm] => estrone 3-glucosiduronic acid [cytosol] + H+ [cytosol]

471. estrone diffusion extracellular to periplasm
   Estrone cytosol [extracellular space] <=> Estrone cytosol [periplasm]

472. beta-glucuronidase reaction product export estrone, periplasmatic
   Estrone cytosol [cytosol] => Estrone cytosol [periplasm]

473. etha[c] diffusion extracellular to periplasm
   Ethanolamine [extracellular space] <=> Ethanolamine [periplasm]

474. Ethanolamine transport in via proton symport, periplasmatic
   Ethanolamine [periplasm] + H+ [periplasm] => Ethanolamine [cytosol] + H+ [cytosol]

475. ethanesulfonate diffusion extracellular to periplasm
   ethanesulfonate [extracellular space] <=> ethanesulfonate [periplasm]

476. ethanesulfonate transport via ABC system, periplasmatic
   ATP [cytosol] + ethanesulfonate [periplasm] + H2O [cytosol] => ADP [cytosol] + ethanesulfonate [cytosol] + H+ [cytosol] + phosphate [cytosol]

477. ethanol diffusion extracellular to periplasm
   Ethanol [extracellular space] <=> Ethanol [periplasm]

478. ethanol reversible transport via proton symport, periplasmatic
   Ethanol [periplasm] + H+ [periplasm] <=> Ethanol [cytosol] + H+ [cytosol]

479. Ezetimibe Glucuronide diffusion extracellular to periplasm
   Ezetimibe Glucuronide [extracellular space] <=> Ezetimibe Glucuronide [periplasm]

480. Glucuronate transport in via proton symport Ezetimibe Glucuronide, periplasmatic
   Ezetimibe Glucuronide [periplasm] + H+ [periplasm] => Ezetimibe Glucuronide [cytosol] + H+ [cytosol]

481. beta-glucuronidase reaction product export Ezetimibe, periplasmatic
   Ezetimibe [cytosol] => Ezetimibe [periplasm]

482. Ezetimibe diffusion extracellular to periplasm
   Ezetimibe [extracellular space] <=> Ezetimibe [periplasm]

483. formaldehyde diffusion extracellular to periplasm
   formaldehyde [extracellular space] <=> formaldehyde [periplasm]

484. Free Diffusion, periplasmatic
   formaldehyde [periplasm] <=> formaldehyde [cytosol]

485. 5-Fluorocytosine diffusion extracellular to periplasm
   5-Fluorocytosine [extracellular space] <=> 5-Fluorocytosine [periplasm]

486. 5-fluorocytosine transport via Faciliated Diffusion, periplasmatic
   5-Fluorocytosine [periplasm] <=> 5-Fluorocytosine [cytosol]

487. Fe2+ diffusion extracellular to periplasm
   Fe2+ [extracellular space] <=> Fe2+ [periplasm]

488. iron (II) transport via ABC system, periplasmatic
   ATP [cytosol] + Fe2+ [periplasm] + H2O [cytosol] => ADP [cytosol] + Fe2+ [cytosol] + H+ [cytosol] + phosphate [cytosol]

489. Fe3+ diffusion extracellular to periplasm
   Fe3+ [extracellular space] <=> Fe3+ [periplasm]

490. iron (III) transport via ABC system, periplasmatic, EC 3.6.3.30
   ATP [cytosol] + Fe3+ [periplasm] + H2O [cytosol] => ADP [cytosol] + Fe3+ [cytosol] + H+ [cytosol] + phosphate [cytosol]

491. iron III transport, periplasmatic
   Fe3+ [periplasm] => Fe3+ [cytosol]

492. Ferrichrome diffusion extracellular to periplasm
   Ferrichrome [extracellular space] <=> Ferrichrome [periplasm]

493. Ferrichrome transport via ABC module, periplasmatic, EC 3.6.3.34
   ATP [cytosol] + Ferrichrome [periplasm] + H2O [cytosol] => ADP [cytosol] + Ferrichrome [cytosol] + H+ [cytosol] + phosphate [cytosol]

494. Folate secretion, periplasmatic
   Folate [cytosol] => Folate [periplasm]

495. Folate diffusion extracellular to periplasm
   Folate [extracellular space] <=> Folate [periplasm]

496. Formate diffusion extracellular to periplasm
   Formate [extracellular space] <=> Formate [periplasm]

497. formate transport via diffusion, periplasmatic
   Formate [periplasm] <=> Formate [cytosol]

498. D-Fructuronate diffusion extracellular to periplasm
   D-Fructuronate [extracellular space] <=> D-Fructuronate [periplasm]

499. D-fructuronate transport via proton symport, reversible, periplasmatic
   D-Fructuronate [periplasm] + H+ [periplasm] <=> D-Fructuronate [cytosol] + H+ [cytosol]

500. D-Fructose diffusion extracellular to periplasm
   D-Fructose [extracellular space] <=> D-Fructose [periplasm]

501. D-fructose transport via PEP:Pyr PTS, periplasmatic
   D-Fructose [periplasm] + Phosphoenolpyruvate [cytosol] => D-Fructose 1-phosphate [cytosol] + Pyruvate [cytosol]

502. L-Fucose 1-phosphate diffusion extracellular to periplasm
   L-Fucose 1-phosphate [extracellular space] <=> L-Fucose 1-phosphate [periplasm]

503. Fucose 1-phosphate transport via phosphate antiport, periplasmatic
   L-Fucose 1-phosphate [periplasm] + 2 phosphate [cytosol] <=> L-Fucose 1-phosphate [cytosol] + 2 phosphate [periplasm]

504. Fumarate diffusion extracellular to periplasm
   Fumarate [extracellular space] <=> Fumarate [periplasm]

505. Fumarate transport via proton symport (2 H), periplasmatic
   Fumarate [periplasm] + 2 H+ [periplasm] => Fumarate [cytosol] + 2 H+ [cytosol]

506. Fumarate transport via diffusion, periplasmatic
   Fumarate [cytosol] <=> Fumarate [periplasm]

507. fumarate irreversible transport via symport, periplasmatic
   Fumarate [periplasm] + H+ [periplasm] => Fumarate [cytosol] + H+ [cytosol]

508. fluvstatin-glucuronide diffusion extracellular to periplasm
   fluvstatin-glucuronide [extracellular space] <=> fluvstatin-glucuronide [periplasm]

509. Glucuronate transport in via proton symport fluvstatin-glucuronide, periplasmatic
   fluvstatin-glucuronide [periplasm] + H+ [periplasm] => fluvstatin-glucuronide [cytosol] + H+ [cytosol]

510. des-isopropyl-dihydro-fluvastatin-tetranor-glucuronide diffusion extracellular to periplasm
   des-isopropyl-dihydro-fluvastatin-tetranor-glucuronide [extracellular space] <=> des-isopropyl-dihydro-fluvastatin-tetranor-glucuronide [periplasm]

511. Glucuronate transport in via proton symport des-isopropyl-dihydro-fluvastatin-tetranor-glucuronide, periplasmatic
   des-isopropyl-dihydro-fluvastatin-tetranor-glucuronide [periplasm] + H+ [periplasm] => des-isopropyl-dihydro-fluvastatin-tetranor-glucuronide [cytosol] + H+ [cytosol]

512. beta-glucuronidase reaction product export des-isopropyl-dihydro-fluvastatin-tetranor, periplasmatic
   des-isopropyl-dihydro-fluvastatin-tetranor [cytosol] => des-isopropyl-dihydro-fluvastatin-tetranor [periplasm]

513. des-isopropyl-dihydro-fluvastatin-tetranor diffusion extracellular to periplasm
   des-isopropyl-dihydro-fluvastatin-tetranor [extracellular space] <=> des-isopropyl-dihydro-fluvastatin-tetranor [periplasm]

514. beta-glucuronidase reaction product export fluvastatin, periplasmatic
   fluvastatin [cytosol] => fluvastatin [periplasm]

515. fluvastatin diffusion extracellular to periplasm
   fluvastatin [extracellular space] <=> fluvastatin [periplasm]

516. D-Glucose 6-phosphate diffusion extracellular to periplasm
   D-Glucose 6-phosphate [extracellular space] <=> D-Glucose 6-phosphate [periplasm]

517. Glucose-6-phosphate transport via phosphate antiport, periplasmatic
   D-Glucose 6-phosphate [periplasm] + 2 phosphate [cytosol] => D-Glucose 6-phosphate [cytosol] + 2 phosphate [periplasm]

518. D-Galactonate diffusion extracellular to periplasm
   D-Galactonate [extracellular space] <=> D-Galactonate [periplasm]

519. D-galactonate transport via proton symport, reversible, periplasmatic
   D-Galactonate [periplasm] + H+ [periplasm] <=> D-Galactonate [cytosol] + H+ [cytosol]

520. D-Galactarate diffusion extracellular to periplasm
   D-Galactarate [extracellular space] <=> D-Galactarate [periplasm]

521. galactarate transport in via proton symport, periplasmatic
   D-Galactarate [periplasm] + H+ [periplasm] <=> D-Galactarate [cytosol] + H+ [cytosol]

522. galactitol diffusion extracellular to periplasm
   galactitol [extracellular space] <=> galactitol [periplasm]

523. Galactitol transport via PEP:Pyr PTS, periplasmatic
   galactitol [periplasm] + Phosphoenolpyruvate [cytosol] => Galactitol 1-phosphate [cytosol] + Pyruvate [cytosol]

524. galacturonate transport in via proton symport, periplasmatic
   D-Galacturonate [cytosol] + H+ [cytosol] <=> D-Galacturonate [periplasm] + H+ [periplasm]

525. D-Galacturonate diffusion extracellular to periplasm
   D-Galacturonate [extracellular space] <=> D-Galacturonate [periplasm]

526. D-Galactose diffusion extracellular to periplasm
   D-Galactose [extracellular space] <=> D-Galactose [periplasm]

527. D-galactose transport via ABC system, periplasmatic, EC 3.6.3.17
   ATP [cytosol] + D-Galactose [periplasm] + H2O [cytosol] => ADP [cytosol] + D-Galactose [cytosol] + H+ [cytosol] + phosphate [cytosol]

528. Galactose Transport (Uniport), periplasmatic
   D-Galactose [periplasm] <=> D-Galactose [cytosol]

529. D-Galactose Transport via Proton Symport, periplasmatic
   D-Galactose [periplasm] + 2 H+ [periplasm] => D-Galactose [cytosol] + 2 H+ [cytosol]

530. D-Glucosamine diffusion extracellular to periplasm
   D-Glucosamine [extracellular space] <=> D-Glucosamine [periplasm]

531. D-glucosamine transport via PEP:Pyr PTS, periplasmatic
   D-Glucosamine [periplasm] + Phosphoenolpyruvate [cytosol] => D-Glucosamine 6-phosphate [cytosol] + Pyruvate [cytosol]

532. gamma-butyrobetaine transport, periplasmatic
   gamma-butyrobetaine [cytosol] => gamma-butyrobetaine [periplasm]

533. Glycocholate diffusion extracellular to periplasm
   glycocholate [extracellular space] <=> glycocholate [periplasm]

534. glucuronide-conjugate of 3-methoxy-acetaminophen diffusion extracellular to periplasm
   glucuronide-conjugate of 3-methoxy-acetaminophen [extracellular space] <=> glucuronide-conjugate of 3-methoxy-acetaminophen [periplasm]

535. Glucuronate transport in via proton symport glucuronide-conjugate of 3-methoxy-acetaminophen, periplasmatic
   glucuronide-conjugate of 3-methoxy-acetaminophen [periplasm] + H+ [periplasm] => glucuronide-conjugate of 3-methoxy-acetaminophen [cytosol] + H+ [cytosol]

536. D-gluconate diffusion extracellular to periplasm
   D-gluconate [extracellular space] <=> D-gluconate [periplasm]

537. D-gluconate transport via proton symport, reversible, periplasmatic
   D-gluconate [periplasm] + H+ [periplasm] <=> D-gluconate [cytosol] + H+ [cytosol]

538. D-glucarate(2-) diffusion extracellular to periplasm
   D-glucarate(2-) [extracellular space] <=> D-glucarate(2-) [periplasm]

539. glucarate transport in via proton symport, periplasmatic
   D-glucarate(2-) [periplasm] + H+ [periplasm] <=> D-glucarate(2-) [cytosol] + H+ [cytosol]

540. D-glucuronate diffusion extracellular to periplasm
   D-glucuronate [extracellular space] <=> D-glucuronate [periplasm]

541. glucuronate transport in via proton symport, periplasmatic
   D-glucuronate [periplasm] + H+ [periplasm] <=> D-glucuronate [cytosol] + H+ [cytosol]

542. D-glucose diffusion extracellular to periplasm
   D-glucose [extracellular space] <=> D-glucose [periplasm]

543. D-glucose transport via ABC system, periplasmatic, EC 3.6.3.17
   ATP [cytosol] + D-glucose [periplasm] + H2O [cytosol] => ADP [cytosol] + D-glucose [cytosol] + H+ [cytosol] + phosphate [cytosol]

544. D-glucose transport via PEP:Pyr PTS, periplasmatic
   D-glucose [periplasm] + Phosphoenolpyruvate [cytosol] => D-Glucose 6-phosphate [cytosol] + Pyruvate [cytosol]

545. D-glucose transport in via proton symport, periplasmatic
   D-glucose [periplasm] + H+ [periplasm] => D-glucose [cytosol] + H+ [cytosol]

546. L-glutamine diffusion extracellular to periplasm
   L-glutamine [extracellular space] <=> L-glutamine [periplasm]

547. L-glutamine transport via ABC system, periplasmatic, EC 3.6.3.21
   ATP [cytosol] + L-glutamine [periplasm] + H2O [cytosol] => ADP [cytosol] + L-glutamine [cytosol] + H+ [cytosol] + phosphate [cytosol]

548. L-glutamine reversible transport via proton symport, periplasmatic
   L-glutamine [periplasm] + H+ [periplasm] <=> L-glutamine [cytosol] + H+ [cytosol]

549. Galantamine Glucuronide diffusion extracellular to periplasm
   Galantamine Glucuronide [extracellular space] <=> Galantamine Glucuronide [periplasm]

550. Glucuronate transport in via proton symport Galantamine Glucuronide, periplasmatic
   Galantamine Glucuronide [periplasm] + H+ [periplasm] => Galantamine Glucuronide [cytosol] + H+ [cytosol]

551. beta-glucuronidase reaction product export Galantamine, periplasmatic
   Galantamine [cytosol] => Galantamine [periplasm]

552. Galantamine diffusion extracellular to periplasm
   Galantamine [extracellular space] <=> Galantamine [periplasm]

553. L-glutamate diffusion extracellular to periplasm
   L-glutamate [extracellular space] <=> L-glutamate [periplasm]

554. L-glutamate transport via ABC system, periplasmatic, EC 3.6.3.21
   ATP [cytosol] + L-glutamate [periplasm] + H2O [cytosol] => ADP [cytosol] + L-glutamate [cytosol] + H+ [cytosol] + phosphate [cytosol]

555. L-glutamate transport in via proton symport, periplasmatic
   L-glutamate [periplasm] + H+ [periplasm] => L-glutamate [cytosol] + H+ [cytosol]

556. Major Facilitator (Mfs) Tcdb:2.A.18.6.3, periplasmatic
   L-glutamate [periplasm] + Sodium [periplasm] => L-glutamate [cytosol] + Sodium [cytosol]

557. Glycyl-L-asparagine diffusion extracellular to periplasm
   Glycyl-L-asparagine [extracellular space] <=> Glycyl-L-asparagine [periplasm]

558. Glycyl-L-asparagine transport via ABC system, periplasmatic
   ATP [cytosol] + Glycyl-L-asparagine [periplasm] + H2O [cytosol] => ADP [cytosol] + Glycyl-L-asparagine [cytosol] + H+ [cytosol] + phosphate [cytosol]

559. Glycyl-L-aspartate diffusion extracellular to periplasm
   Glycyl-L-aspartate [extracellular space] <=> Glycyl-L-aspartate [periplasm]

560. Glycyl-L-aspartate transport via ABC system, periplasmatic
   ATP [cytosol] + Glycyl-L-aspartate [periplasm] + H2O [cytosol] => ADP [cytosol] + Glycyl-L-aspartate [cytosol] + H+ [cytosol] + phosphate [cytosol]

561. glycine betaine diffusion extracellular to periplasm
   glycine betaine [extracellular space] <=> glycine betaine [periplasm]

562. Glycine betaine transport via ABC system, periplasmatic
   ATP [cytosol] + glycine betaine [periplasm] + H2O [cytosol] => ADP [cytosol] + glycine betaine [cytosol] + H+ [cytosol] + phosphate [cytosol]

563. Glycine betaine transport via proton symport, reversible, periplasmatic
   glycine betaine [periplasm] + H+ [periplasm] <=> glycine betaine [cytosol] + H+ [cytosol]

564. Glycerol 3-phosphate diffusion extracellular to periplasm
   Glycerol 3-phosphate [extracellular space] <=> Glycerol 3-phosphate [periplasm]

565. sn-Glycerol 3-phosphate transport via ABC system, periplasmatic, EC 3.6.3.20
   ATP [cytosol] + Glycerol 3-phosphate [periplasm] + H2O [cytosol] => ADP [cytosol] + Glycerol 3-phosphate [cytosol] + H+ [cytosol] + phosphate [cytosol]

566. glycerol-3-phosphate transport in via proton symport irreversible, periplasmatic
   Glycerol 3-phosphate [periplasm] + H+ [periplasm] => Glycerol 3-phosphate [cytosol] + H+ [cytosol]

567. glycolate diffusion extracellular to periplasm
   glycolate [extracellular space] <=> glycolate [periplasm]

568. glycolate transport via proton symport, reversible, periplasmatic
   glycolate [periplasm] + H+ [periplasm] <=> glycolate [cytosol] + H+ [cytosol]

569. Gly-Cys diffusion extracellular to periplasm
   Gly-Cys [extracellular space] <=> Gly-Cys [periplasm]

570. Gly-Cys ABC transporter, periplasmatic
   ATP [cytosol] + Gly-Cys [periplasm] + H2O [cytosol] => ADP [cytosol] + Gly-Cys [cytosol] + H+ [cytosol] + phosphate [cytosol]

571. Glycerol diffusion extracellular to periplasm
   Glycerol [extracellular space] <=> Glycerol [periplasm]

572. Glycerol Transport via Channel, periplasmatic
   Glycerol [cytosol] <=> Glycerol [periplasm]

573. Glycyl-L-glutamine diffusion extracellular to periplasm
   Glycyl-L-glutamine [extracellular space] <=> Glycyl-L-glutamine [periplasm]

574. Glycyl-L-glutamine transport via ABC system, periplasmatic
   ATP [cytosol] + Glycyl-L-glutamine [periplasm] + H2O [cytosol] => ADP [cytosol] + Glycyl-L-glutamine [cytosol] + H+ [cytosol] + phosphate [cytosol]

575. Glycyl-L-glutamate diffusion extracellular to periplasm
   Glycyl-L-glutamate [extracellular space] <=> Glycyl-L-glutamate [periplasm]

576. Glycyl-L-glutamate transport via ABC system, periplasmatic
   ATP [cytosol] + Glycyl-L-glutamate [periplasm] + H2O [cytosol] => ADP [cytosol] + Glycyl-L-glutamate [cytosol] + H+ [cytosol] + phosphate [cytosol]

577. Glycylleucine diffusion extracellular to periplasm
   Glycylleucine [extracellular space] <=> Glycylleucine [periplasm]

578. Transport of Glycylleucine by the Apical Pept1 Amino Acid Transporters, periplasmatic
   Glycylleucine [periplasm] + H+ [periplasm] => Glycylleucine [cytosol] + H+ [cytosol]

579. Glycyl-L-methionine diffusion extracellular to periplasm
   Glycyl-L-methionine [extracellular space] <=> Glycyl-L-methionine [periplasm]

580. Glycyl-L-methionine transport via ABC system, periplasmatic
   ATP [cytosol] + Glycyl-L-methionine [periplasm] + H2O [cytosol] => ADP [cytosol] + Glycyl-L-methionine [cytosol] + H+ [cytosol] + phosphate [cytosol]

581. Glycylphenylalanine diffusion extracellular to periplasm
   Glycylphenylalanine [extracellular space] <=> Glycylphenylalanine [periplasm]

582. Glycyl-L-phenylalanine transport via ABC system, periplasmatic
   ATP [cytosol] + Glycylphenylalanine [periplasm] + H2O [cytosol] => ADP [cytosol] + Glycylphenylalanine [cytosol] + H+ [cytosol] + phosphate [cytosol]

583. Glycylproline diffusion extracellular to periplasm
   Glycylproline [extracellular space] <=> Glycylproline [periplasm]

584. Glycyl-L-proline transport via ABC system, periplasmatic
   ATP [cytosol] + Glycylproline [periplasm] + H2O [cytosol] => ADP [cytosol] + Glycylproline [cytosol] + H+ [cytosol] + phosphate [cytosol]

585. Glycyl-L-tyrosine diffusion extracellular to periplasm
   Glycyl-L-tyrosine [extracellular space] <=> Glycyl-L-tyrosine [periplasm]

586. Glycyl-L-tyrosine transport via ABC system, periplasmatic
   ATP [cytosol] + Glycyl-L-tyrosine [periplasm] + H2O [cytosol] => ADP [cytosol] + Glycyl-L-tyrosine [cytosol] + H+ [cytosol] + phosphate [cytosol]

587. Glycine diffusion extracellular to periplasm
   Glycine [extracellular space] <=> Glycine [periplasm]

588. Glycine Reversible Transport via Proton Symport, periplasmatic
   Glycine [periplasm] + H+ [periplasm] <=> Glycine [cytosol] + H+ [cytosol]

589. Gemfibrozil 1-O-Beta-Glucuronide diffusion extracellular to periplasm
   Gemfibrozil 1-O-Beta-Glucuronide [extracellular space] <=> Gemfibrozil 1-O-Beta-Glucuronide [periplasm]

590. Glucuronate transport in via proton symport Gemfibrozil 1-O-Beta-Glucuronide, periplasmatic
   Gemfibrozil 1-O-Beta-Glucuronide [periplasm] + H+ [periplasm] => Gemfibrozil 1-O-Beta-Glucuronide [cytosol] + H+ [cytosol]

591. M3 Glucuronide diffusion extracellular to periplasm
   M3 Glucuronide [extracellular space] <=> M3 Glucuronide [periplasm]

592. Glucuronate transport in via proton symport M3 Glucuronide, periplasmatic
   M3 Glucuronide [periplasm] + H+ [periplasm] => M3 Glucuronide [cytosol] + H+ [cytosol]

593. beta-glucuronidase reaction product export Gemfibrozil M3 (Benzoic Acid Metabolite), periplasmatic
   Gemfibrozil M3 (Benzoic Acid Metabolite) [cytosol] => Gemfibrozil M3 (Benzoic Acid Metabolite) [periplasm]

594. Gemfibrozil M3 (Benzoic Acid Metabolite) diffusion extracellular to periplasm
   Gemfibrozil M3 (Benzoic Acid Metabolite) [extracellular space] <=> Gemfibrozil M3 (Benzoic Acid Metabolite) [periplasm]

595. M2 Glucuronide diffusion extracellular to periplasm
   M2 Glucuronide [extracellular space] <=> M2 Glucuronide [periplasm]

596. Glucuronate transport in via proton symport M2 Glucuronide, periplasmatic
   M2 Glucuronide [periplasm] + H+ [periplasm] => M2 Glucuronide [cytosol] + H+ [cytosol]

597. beta-glucuronidase reaction product export Gemfibrozil M2 (Benzyl Alcohol Metabolite), periplasmatic
   Gemfibrozil M2 (Benzyl Alcohol Metabolite) [cytosol] => Gemfibrozil M2 (Benzyl Alcohol Metabolite) [periplasm]

598. Gemfibrozil M2 (Benzyl Alcohol Metabolite) diffusion extracellular to periplasm
   Gemfibrozil M2 (Benzyl Alcohol Metabolite) [extracellular space] <=> Gemfibrozil M2 (Benzyl Alcohol Metabolite) [periplasm]

599. M1 Glucuronide diffusion extracellular to periplasm
   M1 Glucuronide [extracellular space] <=> M1 Glucuronide [periplasm]

600. Glucuronate transport in via proton symport M1 Glucuronide, periplasmatic
   M1 Glucuronide [periplasm] + H+ [periplasm] => M1 Glucuronide [cytosol] + H+ [cytosol]

601. beta-glucuronidase reaction product export Gemfibrozil M1 (4-Ring Hydroxylated Metabolite), periplasmatic
   Gemfibrozil M1 (4-Ring Hydroxylated Metabolite) [cytosol] => Gemfibrozil M1 (4-Ring Hydroxylated Metabolite) [periplasm]

602. Gemfibrozil M1 (4-Ring Hydroxylated Metabolite) diffusion extracellular to periplasm
   Gemfibrozil M1 (4-Ring Hydroxylated Metabolite) [extracellular space] <=> Gemfibrozil M1 (4-Ring Hydroxylated Metabolite) [periplasm]

603. beta-glucuronidase reaction product export Gemfibrozil, periplasmatic
   Gemfibrozil [cytosol] => Gemfibrozil [periplasm]

604. Gemfibrozil diffusion extracellular to periplasm
   Gemfibrozil [extracellular space] <=> Gemfibrozil [periplasm]

605. Guanosine diffusion extracellular to periplasm
   Guanosine [extracellular space] <=> Guanosine [periplasm]

606. Guanosine Transport in via Proton Symport Reversible, periplasmatic
   Guanosine [periplasm] + H+ [periplasm] <=> Guanosine [cytosol] + H+ [cytosol]

607. glucuronide-thiomethyl-acetaminophen conjugate diffusion extracellular to periplasm
   glucuronide-thiomethyl-acetaminophen conjugate [extracellular space] <=> glucuronide-thiomethyl-acetaminophen conjugate [periplasm]

608. Glucuronate transport in via proton symport glucuronide-thiomethyl-acetaminophen conjugate, periplasmatic
   glucuronide-thiomethyl-acetaminophen conjugate [periplasm] + H+ [periplasm] => glucuronide-thiomethyl-acetaminophen conjugate [cytosol] + H+ [cytosol]

609. Water diffusion extracellular to periplasm
   H2O [extracellular space] <=> H2O [periplasm]

610. H2O Transport via Diffusion, periplasmatic
   H2O [periplasm] <=> H2O [cytosol]

611. hydrogen transport, periplasmatic
   Hydrogen [cytosol] <=> Hydrogen [periplasm]

612. Hydrogen diffusion extracellular to periplasm
   Hydrogen [extracellular space] <=> Hydrogen [periplasm]

613. Hexadecanoate (n-C16:0) diffusion extracellular to periplasm
   Hexadecanoate (n-C16:0) [extracellular space] <=> Hexadecanoate (n-C16:0) [periplasm]

614. Hexadecanoate transport via proton symport, periplasmatic
   H+ [periplasm] + Hexadecanoate (n-C16:0) [periplasm] => H+ [cytosol] + Hexadecanoate (n-C16:0) [cytosol]

615. hexanesulfonate diffusion extracellular to periplasm
   hexanesulfonate [extracellular space] <=> hexanesulfonate [periplasm]

616. hexanesulfonate transport via ABC system, periplasmatic
   ATP [cytosol] + H2O [cytosol] + hexanesulfonate [periplasm] => ADP [cytosol] + H+ [cytosol] + hexanesulfonate [cytosol] + phosphate [cytosol]

617. Mercury (Hg+2) ABC transporter, periplasmatic
   ATP [cytosol] + H2O [cytosol] + Hg2+ [cytosol] => ADP [cytosol] + H+ [cytosol] + Hg2+ [periplasm] + phosphate [cytosol]

618. Hg2+ diffusion extracellular to periplasm
   Hg2+ [extracellular space] <=> Hg2+ [periplasm]

619. L-histidine diffusion extracellular to periplasm
   L-histidine [extracellular space] <=> L-histidine [periplasm]

620. Transport of L-Histidine by Y+ Transporter, periplasmatic
   L-histidine [cytosol] <=> L-histidine [periplasm]

621. L-histidine transport via ABC system, periplasmatic, EC 3.6.3.21
   ATP [cytosol] + H2O [cytosol] + L-histidine [periplasm] => ADP [cytosol] + H+ [cytosol] + L-histidine [cytosol] + phosphate [cytosol]

622. L histidine transport in via proton symport, periplasmatic
   H+ [periplasm] + L-histidine [periplasm] => H+ [cytosol] + L-histidine [cytosol]

623. Hesperetin 3,7-Diglucuronide diffusion extracellular to periplasm
   Hesperetin 3,7-Diglucuronide [extracellular space] <=> Hesperetin 3,7-Diglucuronide [periplasm]

624. Glucuronate transport in via proton symport Hesperetin 3 7-Diglucuronide, periplasmatic
   H+ [periplasm] + Hesperetin 3,7-Diglucuronide [periplasm] => H+ [cytosol] + Hesperetin 3,7-Diglucuronide [cytosol]

625. Hesperetin 3-O-Glucuronide 7-Sulfate diffusion extracellular to periplasm
   Hesperetin 3-O-Glucuronide 7-Sulfate [extracellular space] <=> Hesperetin 3-O-Glucuronide 7-Sulfate [periplasm]

626. Glucuronate transport in via proton symport Hesperetin 3-O-Glucuronide 7-Sulfate, periplasmatic
   H+ [periplasm] + Hesperetin 3-O-Glucuronide 7-Sulfate [periplasm] => H+ [cytosol] + Hesperetin 3-O-Glucuronide 7-Sulfate [cytosol]

627. Hesperetin 3-O-Glucuronide (Aglycone Of Hesperidin) diffusion extracellular to periplasm
   Hesperetin 3-O-Glucuronide (Aglycone Of Hesperidin) [extracellular space] <=> Hesperetin 3-O-Glucuronide (Aglycone Of Hesperidin) [periplasm]

628. Glucuronate transport in via proton symport Hesperetin 3-O-Glucuronide (Aglycone Of Hesperidin), periplasmatic
   H+ [periplasm] + Hesperetin 3-O-Glucuronide (Aglycone Of Hesperidin) [periplasm] => H+ [cytosol] + Hesperetin 3-O-Glucuronide (Aglycone Of Hesperidin) [cytosol]

629. beta-glucuronidase reaction product export Hesperetin 3-O-Glucuronide (Aglycone Of Hesperidin), periplasmatic
   Hesperetin 3-O-Glucuronide (Aglycone Of Hesperidin) [cytosol] => Hesperetin 3-O-Glucuronide (Aglycone Of Hesperidin) [periplasm]

630. beta-glucuronidase reaction product export Hesperetin 3-O-Sulfate, periplasmatic
   Hesperetin 3-O-Sulfate [cytosol] => Hesperetin 3-O-Sulfate [periplasm]

631. Hesperetin 3-O-Sulfate diffusion extracellular to periplasm
   Hesperetin 3-O-Sulfate [extracellular space] <=> Hesperetin 3-O-Sulfate [periplasm]

632. Hesperetin 7-O-Glucuronide 3-Sulfate diffusion extracellular to periplasm
   Hesperetin 7-O-Glucuronide 3-Sulfate [extracellular space] <=> Hesperetin 7-O-Glucuronide 3-Sulfate [periplasm]

633. Glucuronate transport in via proton symport Hesperetin 7-O-Glucuronide 3-Sulfate, periplasmatic
   H+ [periplasm] + Hesperetin 7-O-Glucuronide 3-Sulfate [periplasm] => H+ [cytosol] + Hesperetin 7-O-Glucuronide 3-Sulfate [cytosol]

634. Hesperetin 7-O-Glucuronide (Aglycone Of Hesperidin) diffusion extracellular to periplasm
   Hesperetin 7-O-Glucuronide (Aglycone Of Hesperidin) [extracellular space] <=> Hesperetin 7-O-Glucuronide (Aglycone Of Hesperidin) [periplasm]

635. Glucuronate transport in via proton symport Hesperetin 7-O-Glucuronide (Aglycone Of Hesperidin), periplasmatic
   H+ [periplasm] + Hesperetin 7-O-Glucuronide (Aglycone Of Hesperidin) [periplasm] => H+ [cytosol] + Hesperetin 7-O-Glucuronide (Aglycone Of Hesperidin) [cytosol]

636. beta-glucuronidase reaction product export Hesperetin 7-O-Glucuronide (Aglycone Of Hesperidin), periplasmatic
   Hesperetin 7-O-Glucuronide (Aglycone Of Hesperidin) [cytosol] => Hesperetin 7-O-Glucuronide (Aglycone Of Hesperidin) [periplasm]

637. beta-glucuronidase reaction product export Hesperetin 7-O-Sulfate, periplasmatic
   Hesperetin 7-O-Sulfate [cytosol] => Hesperetin 7-O-Sulfate [periplasm]

638. Hesperetin 7-O-Sulfate diffusion extracellular to periplasm
   Hesperetin 7-O-Sulfate [extracellular space] <=> Hesperetin 7-O-Sulfate [periplasm]

639. beta-glucuronidase reaction product export Hesperetin, periplasmatic
   Hesperetin [cytosol] => Hesperetin [periplasm]

640. Hesperetin diffusion extracellular to periplasm
   Hesperetin [extracellular space] <=> Hesperetin [periplasm]

641. Hypoxanthine diffusion extracellular to periplasm
   Hypoxanthine [extracellular space] <=> Hypoxanthine [periplasm]

642. Hypoxanthine transport irreversible, periplasmatic
   Hypoxanthine [periplasm] => Hypoxanthine [cytosol]

643. proton diffusion extracellular to periplasm
   H+ [extracellular space] <=> H+ [periplasm]

644. ibuprofen acyl glucuronide diffusion extracellular to periplasm
   ibuprofen acyl glucuronide [extracellular space] <=> ibuprofen acyl glucuronide [periplasm]

645. Glucuronate transport in via proton symport ibuprofen acyl glucuronide, periplasmatic
   H+ [periplasm] + ibuprofen acyl glucuronide [periplasm] => H+ [cytosol] + ibuprofen acyl glucuronide [cytosol]

646. beta-glucuronidase reaction product export ibuprofen-S, periplasmatic
   ibuprofen-S [cytosol] => ibuprofen-S [periplasm]

647. ibuprofen-S diffusion extracellular to periplasm
   ibuprofen-S [extracellular space] <=> ibuprofen-S [periplasm]

648. L-Idonate diffusion extracellular to periplasm
   L-Idonate [extracellular space] <=> L-Idonate [periplasm]

649. L-idonate transport via proton symport, reversible, periplasmatic, EC 3.6.3
   H+ [periplasm] + L-Idonate [periplasm] <=> H+ [cytosol] + L-Idonate [cytosol]

650. L-isoleucine diffusion extracellular to periplasm
   L-isoleucine [extracellular space] <=> L-isoleucine [periplasm]

651. L-isoleucine transport via ABC system, periplasmatic
   ATP [cytosol] + H2O [cytosol] + L-isoleucine [periplasm] => ADP [cytosol] + H+ [cytosol] + L-isoleucine [cytosol] + phosphate [cytosol]

652. L-isoleucine reversible transport via proton symport, periplasmatic
   H+ [periplasm] + L-isoleucine [periplasm] <=> H+ [cytosol] + L-isoleucine [cytosol]

653. Transport of L-Isoleucine  via Sodium Symport, periplasmatic
   L-isoleucine [periplasm] + Sodium [periplasm] => L-isoleucine [cytosol] + Sodium [cytosol]

654. Indomethacin Glucuronide diffusion extracellular to periplasm
   Indomethacin Glucuronide [extracellular space] <=> Indomethacin Glucuronide [periplasm]

655. Glucuronate transport in via proton symport Indomethacin Glucuronide, periplasmatic
   H+ [periplasm] + Indomethacin Glucuronide [periplasm] => H+ [cytosol] + Indomethacin Glucuronide [cytosol]

656. beta-glucuronidase reaction product export Indomethacin, periplasmatic
   Indomethacin [cytosol] => Indomethacin [periplasm]

657. Indomethacin diffusion extracellular to periplasm
   Indomethacin [extracellular space] <=> Indomethacin [periplasm]

658. indole-3-acetate diffusion extracellular to periplasm
   indole-3-acetate [extracellular space] <=> indole-3-acetate [periplasm]

659. Indole-3-acetate transport in via proton symport reversible, periplasmatic
   H+ [periplasm] + indole-3-acetate [periplasm] <=> H+ [cytosol] + indole-3-acetate [cytosol]

660. Indole diffusion extracellular to periplasm
   Indole [extracellular space] <=> Indole [periplasm]

661. Indole transport via proton symport, reversible, periplasmatic
   H+ [periplasm] + Indole [periplasm] <=> H+ [cytosol] + Indole [cytosol]

662. Inosine diffusion extracellular to periplasm
   Inosine [extracellular space] <=> Inosine [periplasm]

663. Inosine Transport in via Proton Symport, Reversible, periplasmatic
   H+ [periplasm] + Inosine [periplasm] <=> H+ [cytosol] + Inosine [cytosol]

664. Indanyl Glucuronide M1 diffusion extracellular to periplasm
   Indanyl Glucuronide M1 [extracellular space] <=> Indanyl Glucuronide M1 [periplasm]

665. Glucuronate transport in via proton symport Indanyl Glucuronide M1, periplasmatic
   H+ [periplasm] + Indanyl Glucuronide M1 [periplasm] => H+ [cytosol] + Indanyl Glucuronide M1 [cytosol]

666. beta-glucuronidase reaction product export Indinavir, periplasmatic
   Indinavir [cytosol] => Indinavir [periplasm]

667. Indinavir diffusion extracellular to periplasm
   Indinavir [extracellular space] <=> Indinavir [periplasm]

668. Isethionic acid diffusion extracellular to periplasm
   Isethionic acid [extracellular space] <=> Isethionic acid [periplasm]

669. isethionate transport via ABC system, periplasmatic
   ATP [cytosol] + H2O [cytosol] + Isethionic acid [periplasm] => ADP [cytosol] + H+ [cytosol] + Isethionic acid [cytosol] + phosphate [cytosol]

670. Isoniazid diffusion extracellular to periplasm
   Isoniazid [extracellular space] <=> Isoniazid [periplasm]

671. Isoniazid permease, periplasmatic
   Isoniazid [periplasm] <=> Isoniazid [cytosol]

672. Isosorbide 5-Mononitrate 2-Beta-D-Glucuronide diffusion extracellular to periplasm
   Isosorbide 5-Mononitrate 2-Beta-D-Glucuronide [extracellular space] <=> Isosorbide 5-Mononitrate 2-Beta-D-Glucuronide [periplasm]

673. Glucuronate transport in via proton symport Isosorbide 5-Mononitrate 2-Beta-D-Glucuronide, periplasmatic
   H+ [periplasm] + Isosorbide 5-Mononitrate 2-Beta-D-Glucuronide [periplasm] => H+ [cytosol] + Isosorbide 5-Mononitrate 2-Beta-D-Glucuronide [cytosol]

674. beta-glucuronidase reaction product export Isosorbide 5-Mononitrate, periplasmatic
   Isosorbide 5-Mononitrate [cytosol] => Isosorbide 5-Mononitrate [periplasm]

675. Isosorbide 5-Mononitrate  diffusion extracellular to periplasm
   Isosorbide 5-Mononitrate [extracellular space] <=> Isosorbide 5-Mononitrate [periplasm]

676. Ketoprofen Glucuronide diffusion extracellular to periplasm
   Ketoprofen Glucuronide [extracellular space] <=> Ketoprofen Glucuronide [periplasm]

677. Glucuronate transport in via proton symport Ketoprofen Glucuronide, periplasmatic
   H+ [periplasm] + Ketoprofen Glucuronide [periplasm] => H+ [cytosol] + Ketoprofen Glucuronide [cytosol]

678. beta-glucuronidase reaction product export Ketoprofen (2-(3-Benzoylphenyl)Propionic Acid), periplasmatic
   Ketoprofen (2-(3-Benzoylphenyl)Propionic Acid) [cytosol] => Ketoprofen (2-(3-Benzoylphenyl)Propionic Acid) [periplasm]

679. Ketoprofen (2-(3-Benzoylphenyl)Propionic Acid) diffusion extracellular to periplasm
   Ketoprofen (2-(3-Benzoylphenyl)Propionic Acid) [extracellular space] <=> Ketoprofen (2-(3-Benzoylphenyl)Propionic Acid) [periplasm]